One subsystem of AGORA2 Escherichia coli KTE84, a genome-scale metabolic model of Escherichia coli KTE84, version 2.01: 571 reactions and 112 genes.

reaction | equation | compartment | EC | gene rule | PMID
Demand for ATP, Cytosolic | ATP + H2O -> ADP + H+ + phosphate | cytosol | - | - | -
DNA replication | -> DNA replication | cytosol | - | unknown gene and (A1W3_RS12570 or WP_001591966.1) and A1W3_RS04450 and A1W3_RS16460 and unknown gene and A1W3_RS00325 and (WP_000059111.1 or A1W3_RS00865) and unknown gene and A1W3_RS13310 and unknown gene and (WP_001281253.1 or A1W3_RS08165) and unknown gene and A1W3_RS15810 and unknown gene and A1W3_RS20910 and (A1W3_RS20185 or A1W3_RS15250) and (WP_001592961.1 or A1W3_RS00880) and unknown gene and A1W3_RS07370 and A1W3_RS17685 and A1W3_RS04520 and (A1W3_RS04265 or WP_001592717.1) and A1W3_RS00870 | -
Protein biosynthesis | -> Protein biosynthesis | cytosol | - | A1W3_RS00860 and (A1W3_RS17230 or A1W3_RS20905) and A1W3_RS11010 and A1W3_RS15800 and A1W3_RS14050 and A1W3_RS16205 and unknown gene and A1W3_RS10300 and A1W3_RS03015 and A1W3_RS06120 and A1W3_RS01795 and unknown gene and A1W3_RS18505 and A1W3_RS03185 and unknown gene and A1W3_RS11395 and A1W3_RS03515 and A1W3_RS20615 and A1W3_RS19400 and A1W3_RS06485 and A1W3_RS20625 and A1W3_RS08745 and (WP_001357501.1 or A1W3_RS03220) and A1W3_RS06925 and A1W3_RS19115 and A1W3_RS03140 and A1W3_RS03020 and A1W3_RS03165 and A1W3_RS17760 and A1W3_RS03135 and A1W3_RS03175 and unknown gene and A1W3_RS03075 and A1W3_RS03170 and A1W3_RS11000 and (A1W3_RS19770 or A1W3_RS05245) and A1W3_RS03095 and A1W3_RS01800 and A1W3_RS19415 and A1W3_RS03130 and A1W3_RS10995 and A1W3_RS03060 and A1W3_RS03070 and A1W3_RS03065 and A1W3_RS03080 and A1W3_RS03710 and A1W3_RS01410 and (A1W3_RS17235 or A1W3_RS03160) and A1W3_RS11005 and A1W3_RS03055 and A1W3_RS03520 and A1W3_RS04270 and A1W3_RS03105 and A1W3_RS07420 and A1W3_RS03715 and A1W3_RS03085 and A1W3_RS03115 and A1W3_RS03110 and A1W3_RS14430 and A1W3_RS10250 and A1W3_RS01405 and A1W3_RS19405 and A1W3_RS03100 and A1W3_RS03815 and A1W3_RS17665 and A1W3_RS03050 and A1W3_RS13360 and A1W3_RS20620 and A1W3_RS06470 and A1W3_RS03145 and A1W3_RS03120 and A1W3_RS03150 and A1W3_RS03090 and A1W3_RS18495 and A1W3_RS11015 and A1W3_RS03125 and A1W3_RS02830 | -
RNA transcription | -> RNA transcription | cytosol | - | unknown genes and A1W3_RS20605 and unknown gene and A1W3_RS06680 and A1W3_RS20610 and (WP_000437380.1 or A1W3_RS04260) and (WP_000239730.1 or A1W3_RS00855) and (A1W3_RS03795 or WP_001031057.1) and A1W3_RS03180 and A1W3_RS07720 and A1W3_RS04315 and A1W3_RS06480 | -
Boundary reactions, cytosol, leaves the system: 4-Hydroxy-benzyl alcohol; 5-deoxyribose; 5-Methylthio-D-ribose; S-Adenosyl-4-methylthio-2-oxobutanoate; glycolaldehyde; Hydroquinone; Sodium; Biotin; 5-Deoxyadenosine; glycine betaine; KDO(2)-lipid IV(A) with laurate; [ThiS protein].
Boundary reactions, cytosol, both ways: 4,5-dihydroxy-2,3-pentanedione; Produced biomass; 5,6-Dimethylbenzimidazole; Sulfur; Thiocarboxy-[ThiS protein].
Boundary reactions, extracellular space, both ways: 1,5-Diaminopentane; 1-hydroxy S-ibuprofen; 1-hydroxy S-ibuprofen-glucuronide; 1-OH-midazolam-glucuronide; 1-OH-midazolam; 2-Dehydro-3-deoxy-D-gluconate; 2-Demethylmenaquinone 8; 2-hydroxy-atorvastatin-acid / ortho-hydroxy-atorvastatin acid; 2-hydroxy-atorvastatin-acyl-glucuronide; 2-hydroxy-atorvastatin-lactone / ortho-hydroxy-atorvastatin lactone; 2-hydroxy-atorvastatin-lactone-glucuronide; 2-hydroxy-S-ibuprofen; 2-hydroxy S-ibuprofen-glucuronide; 2-Hydroxyphenylacetate; 2-Oxobutanoate; 2-Hydroxycarbamazepine; 2-Hydroxy Carbamazepine Glucuronide; 2-Hydroxymetronidazole; 2-Hydroxymetronidazole Glucuronide; L-dopa; 3-hydroxy S-ibuprofen; 3-hydroxy S-ibuprofen-glucuronide; 3-methoxy-acetaminophen; 3-Hydroxycarbamazepine; 3-Hydroxy Carbamazepine Glucuronide; 3-Hydroxydesloratadine; 3-Hydroxydesloratadine Glucuronide; 3-Hydroxy N-Desethylamiodarone (3-Hydroxy_MDEA) (M8); 3-Hydroxy N-Desethylamiodarone Glucuronide (3-Hydroxy_MDEA_Glc) (M15); 3-Hydroxymorphinan; 3-Hydroxymorphinan O-Glucuronide; 4-Aminobutanoate; 4-Aminobenzoate; 4-Dehydroxytempol; 4-Dehydroxytempol 1-O-Glucuronide; 4-OH-midazolam-glucuronide; 4-Hydroxydiclofenac; 4-Hydroxydiclofenac Glucuronide; 4-Hydroxybenzyl Ketoprofen; 4-Hydroxybenzyl Ketoprofen Glucuronide; 4-Hydroxy Levamisole (M1); 4-Hydroxy Levamisole Glucuronide; 4-Hydroxymethamphetamine; 4-Hydroxymethamphetamine Glucuronide; 4-Hydroxypropanolol; 4-Hydroxypropranolol Glucuronide; 4-Hydroxytriazolam; 4-Hydroxy Triazolam Glucuronide; 4-Hydroxyvoriconazole; 4-Hydroxyvoriconazole Glucuronide; 4-OH-midazolam; 5-Aminosalicylic Acid (Mesalamine); 5-Fluorouracil; 5-Methyltetrahydrofolate; 5-Hydroxy-Sulfapyridine; 5-Hydroxy-Sulfapyridine-O-Glucuronide; 5-hydroxy-fluvastatin; 5-hydroxy-fluvastatin-glucuronide; 6-beta-OH-gliclazide; 6-beta-OH-gliclazide-glucuronide; 6-hydroxy-fluvastatin; 6-hydroxy-fluvastatin-glucuronide; 7-Aminoclonazepam; 7-beta-OH-gliclazide; 7-beta-OH-gliclazide-glucuronide; 7-Dehydrochenodeoxycholate; 3alpha,12alpha-Dihydroxy-7-oxo-5beta-cholanate; 7-hydroxy-Efavirenz; 7-hydroxy-Efavirenz Glucuronide; 8,14-Dihydroxyefavirenz; 8,14-Dihydroxyefavirenz Glucuronide; 8-hydroxy-Efavirenz; 8-hydroxy-Efavirenz Glucuronide; chenodeoxycholate; L-cysteate(1-); N-Hydroxylated Phenacetin; N-Hydroxylated Phenacetin Glucuronide; R-6-Hydroxywarfarin; R-6-Hydroxywarfarin Glucuronate; R-7-Hydroxywarfarin; R-7-Hydroxy Warfarin Glucuronate; R-8-Hydroxywarfarin; R-8-Hydroxywarfarin Glucuronate; S-4-Hydroxywarfarin; S-4-Hydroxywarfarin Glucuronate; S-6-Hydroxywarfarin; S-6-Hydroxywarfarin Glucuronate; Acetate; N-Acetyl-5-Aminosalicylic Acid; Acetyl 4-Aminobenzoylglycine; Acetyl 4-Aminobenzoylglycine Glucuronide; Acetoacetate; Acetaldehyde; N-acetyl-D-glucosamine; N-Acetylisoniazid; acetaminophen/ paracetamol; Acetaminophen Glucuronide; Acetaminophen glucuronide; Adenosine; Adenosylcobalamin; 2-Oxoglutarate; D-alanine; L-alanine; L-alanyl-L-aspartate; L-alanyl-L-glutamine; L-alanyl-L-glutamate; L-alanylglycine; L-alanyl-L-histidine; L-alanyl-L-leucine; L-alanyl-L-threonine; Allantoin; 4-Hydroxyalprazolam; 4-Hydroxyalprazolam Glucuronide; Alpha-Hydroxyalprazolam; Alpha-Hydroxyalprazolam Glucuronide; Desmethylalfentanil (AM14); Desmethylalfentanil Glucuronide (AM14 Glucuronide); AM1c (cyclosporine); AM1c-glucuronide (cyclosporine); N-(4-Hydroxyphenyl)Propanamide (AM5); N-(4-Hydroxyphenyl)Propanamide Glucuronide (AM5 Glucuronide); Desmethylnoralfentanil (AM6); Desmethylnoralfentanil Glucuronide (AM6 Glucuronide); Amiodarone; Carboxylamiodarone (M12); Carboxylamiodarone Glucuronide (M19); Amiodarone Glucuronide (M16); 4-Aminobenzoylglycine; 4-Aminobenzoylglycine Glucuronide; Oxidation Product Of M3 M6; Amantadine M6 Glucuronide; 7-Amino Nitrozepam; L-arabinose; Arbutin; L-arginine; L-asparagine; L-aspartate; atorvastatin-acid; atorvastatin-acyl-glucuronide / G2; atorvastatin-ether-glucuronide -G1; atorvastatin-lactone; atorvastatin-lactone-ether-glucuronide / G3; (Bis-(P-Hydroxyphenyl)-Pyridyl-2-Methane; Bis-(P-Hydroxy-Phenyl)-Pyridyl-2-Methane Glucuronide; BILR 355; BILR M10; BILR M12; BILR M14; BILR M15; BILR M16.
Boundary reactions, extracellular space, both ways: BILR M7; Bosentan; Bosentan Glucuronide; Biotin; Butyrate; butanesulfonate; benzoate; Benzoic Acid Glucuronide; Benzamide; calcium(2+); S-carboxy ibuprofen; S-carboxy ibuprofen glucuronide; Cob(I)alamin; Cob(II)alamin; Carbamazepine; Carbamazepine Glucuronide; Cadmium; CD6168; CD6168 Glucuronide; L-cysteinylglycine; Chloramphenicol; Chloramphenicol 3-Glucuronide; Choline; Cholate; Citrate; Chloride; Celecoxib; Carboxycelecoxib; Carboxycelecoxib Glucuronide; Celecoxib Glucuronide; Clopidogrel Carboxylic Acid; Clopidogrel Acyl-Beta-D-Glucuronide; Carbon dioxide; Co2+; L-Carnitine; cerivastatin-M1; cerivastatin-M23; cytosine; crotonobetaine; Cu2+; cerivastatin-M1-glucuronide; cerivastatin-M23-glucuronide; Cytidine; Clonazepam; Deaminated Amiodarone (M5); Deaminated Amiodarone Glucuronide (M14); 2-deoxyadenosine; Diclofenac; Diclofenac Acyl Glucuronide; Deoxycytidine; Di-N-Desethylamiodarone (DDEA); Di-N-Desethylamiodarone Glucuronide Conjugate (DDEA_Glc); Desmethylastemizole; Desmethylastemozole Glucuronide; Gemcitabine; 2,2-Difluorodeoxyuridine; glycochenodeoxycholate; Deoxyguanosine; 5,6-Dihydro-5-fluorouracil; Digoxin; Digoxin 16-Glucuronide; Deoxyinosine; Deleobuvir; Deleobuvir Glucuronide; Dimethylamine; Dimethyl sulfide; Dimethyl sulfoxide; 5-O-Desmethyl Donepezil; 6-O-Desmethyldonepezil; Donepezil Metabolite M11; Donepezil Metabolite M12; Donepezil Metabolite M13; Donepezil Metabolite M14; Donepezil Metabolite M9; Etravarine Dihydroxylated (M4, M5, M6); Etravarine Dihydroxylated Glucuronide; Dihydroxyvoriconazole; Dihydroxyvoriconazole Glucuronide; Dopamine; 2-deoxy-D-ribose; Deoxyuridine; Dextrorphan; Dextrorphan O-Glucuronide; Efavirenz; Efavirenz Glucuronide; Eltrombopag; Eltrombopag Glucuronide (M2); Eltrombopag M3 (Glucuronide Conjugate); Eltrombopag M4 (Glucuronide Conjugate); Estradiol c; 17beta-estradiol 3-glucosiduronic acid; Estriol c; 16-Glucuronide-estriol; Estrone cytosol; estrone 3-glucosiduronic acid; Ethanolamine; ethanesulfonate; Ethanol; Ezetimibe; Ezetimibe Glucuronide; formaldehyde; 5-Fluorocytosine; Fe2+; Fe3+; Ferrichrome; Folate; Formate; D-Fructose; D-Fructuronate; L-Fucose 1-phosphate; Fumarate; fluvastatin; fluvstatin-glucuronide; des-isopropyl-dihydro-fluvastatin-tetranor; des-isopropyl-dihydro-fluvastatin-tetranor-glucuronide; D-Glucose 6-phosphate; D-Galactose; D-Galactarate; D-Galactonate; galactitol; D-Galacturonate; D-Glucosamine; gamma-butyrobetaine; glycocholate; glucuronide-conjugate of 3-methoxy-acetaminophen; D-glucose; D-gluconate; D-glucarate(2-); D-glucuronate; L-glutamine; Galantamine; Galantamine Glucuronide; L-glutamate; Glycine; Glycyl-L-asparagine; Glycyl-L-aspartate; glycine betaine; Glycerol; Glycerol 3-phosphate; glycolate; Gly-Cys; Glycyl-L-glutamine; Glycyl-L-glutamate; Glycylleucine; Glycyl-L-methionine; Glycylphenylalanine; Glycylproline; Glycyl-L-tyrosine; Gemfibrozil; Gemfibrozil 1-O-Beta-Glucuronide.
Boundary reactions, extracellular space, both ways: Gemfibrozil M1 (4-Ring Hydroxylated Metabolite); Gemfibrozil M2 (Benzyl Alcohol Metabolite); Gemfibrozil M3 (Benzoic Acid Metabolite); M3 Glucuronide; M2 Glucuronide; M1 Glucuronide; Guanosine; glucuronide-thiomethyl-acetaminophen conjugate; proton; Hydrogen; Water; Hexadecanoate (n-C16:0); hexanesulfonate; Hg2+; L-histidine; Hesperetin; Hesperetin 3,7-Diglucuronide; Hesperetin 3-O-Glucuronide (Aglycone Of Hesperidin); Hesperetin 3-O-Sulfate; Hesperetin 3-O-Glucuronide 7-Sulfate; Hesperetin 7-O-Glucuronide (Aglycone Of Hesperidin); Hesperetin 7-O-Sulfate; Hesperetin 7-O-Glucuronide 3-Sulfate; Hypoxanthine; ibuprofen-S; ibuprofen acyl glucuronide; L-Idonate; L-isoleucine; Indomethacin; Indomethacin Glucuronide; indole-3-acetate; Indole; Inosine; Indinavir; Indanyl Glucuronide M1; Isethionic acid; Isoniazid; Isosorbide 5-Mononitrate; Isosorbide 5-Mononitrate 2-Beta-D-Glucuronide; potassium; Ketoprofen (2-(3-Benzoylphenyl)Propionic Acid); Ketoprofen Glucuronide; D-lactate; L-lactate; Lactulose; Lactose; L-leucine; Losartan-E3174/ losartan-M6; Losartan; Losartan-N1-glucuronide; Losartan-M4 (glucuronide derivative); Losartan-N2-glucuronide / Losartan-M7; L-lysine; L-malate; Maltose; Maltohexaose; maltotriose; D-Mannose; D-Mannose 6-phosphate; Midazolam; Midazolam Glucuronide; Midazolam-Glucuronide; methanol; D-Methionine; L-methionine; L-methionyl-L-alanine; L-methionine-R-sulfoxide; L-Methionine Sulfoxide; magnesium; Misonidazole; Misonidazole Glucuronide; Mn2+; D-Mannitol; 3-(n-Morpholino)Propanesulfonic Acid; Menaquinone 7; Menaquinone 8; Morphine; Morphine 3-Glucuronide; Morphine 6-Glucuronide; methanesulfonate; Metronidazole; Metronidazole Beta-D-Glucuronide; Sodium; Nicotinate; Nicotinamide; Nitrosochloramphenicol; Ammonium; NMN; Nitrite; Nitrate; Nisoldipine (M5); Nisoldipine (M5) Glucuronide; Norverapamil; Norverapamil Glucuronide; Nitrazepam, Benzalin, Neozepam; O2; octadecanoate (n-C18:0); O-Desmethylepigalantamine; O-Desmethylepigalantamine Glucuronide; O-Desmethylgalantamine; O-Desmethylgalantamine Glucuronide; Etravarine Monohydroxylated (M1, M2, M3); Etravarine Monohydroxylated Glucuronide (M7); P-Hydroxyphenobarbital; Phenobarbital O-Glucuronide; Ornithine; oxalate(2-); phenylacetate; Lead; p-Cresol; L-phenylalanine; Protoheme; p-hydroxyphenylpropionic acid; 3-(3-Hydroxyphenyl)Propionate Glucuronide; Phenacetin Glucuronide; hydrogenphosphate; Pimelate; (R)-Pantothenate; Propionate; Diphosphate; Phenylpropanoate; L-proline; Probenecid; Probenecid Acyl Beta-D-Glucuronide; Prontosil; Prontosil Glucuronide; Propranolol; Propranolol Glucuronide; Paroxetine Mi; Paroxetine Mii; Paroxetine Mii Glucuronide; Paroxetine Mi Glucuronide; Putrescine; pitavastatin; pitavastatin-glucuronide; pravastatin; pravastatin glucuronide; Pyridoxamine; Pyridoxal; Pyridoxine; R406; Lactam N-Glucuronide Of R406; R529; Glucuronide R529; R788 (Fostamatinib); Regorafenib; regorafenib-N-ß-glucuronide; Repaglinide; Repaglinide Acyl-Beta-D-Glucuronide; D-ribose.
Boundary reactions, extracellular space, both ways: Riboflavin; L-Rhamnose; SKF 104557 (N-Despropyl Ropinirole); SKF 104557 Carbamyl Glucuronide; SKF 96990; SKF 96990 Glucuronide; Hydroxy Ropinirole; SKF 89124 Glucuronide; rosuvastatin; rosuvastatin-glucuronide; Salicin; Sb-611855 (Intermediate Of M3); Sb_Y (Intermediate Of M4); D-glucitol; SCH 488128; SCH 57871; SCH 57871 Glucuronide; D-serine; L-serine; Nw 1689 (N-Dealkylated Safinamide); Nw 1689 Acyl Glucuronide; Sulfathiazole; Sulfathiazole Glucuronide; Siroheme; simvastatin-acyl-glucuronide; 2-Sulfamoylacetylphenol; 2-Sulfamoylacetylphenol Glucuronide; simvastatin dihydroxy acid form; SN-38; SN38 glucuronide; sulfate; Spermidine; Sulfinpyrazone; Sulfinpyrazone Glucuronide; Sulfinpyrazone Sulfone; Sulfinpyrazone Sulfone Glucuronide; Sitagliptin; Sitagliptin M3 (Ether Glucuronide Conjugate Of A Hydroxylated Derivative); Sitagliptin M4 (N-Carbomyl Glucuronide Conjugate); Succinate; Sucrose; sulfoacetate; D-Tagaturonate; N-(2-Methyl-3-Chlorophenyl)-Anthranilic Acid; Taurine; taurocholate; taurochenodeoxycholate; Troglitazone; Troglitazone Glucuronide; 5,6,7,8-Tetrahydrofolate; Thiamin; L-threonine; thiomethyl-sulphoxide-conjugate-acetaminophen; Thymidine; Tolfenamic Acid; Tolfenamic Acid 1A; Tolfenamic Acid 1B; Tolfenamic Acid 1X; Tolfenamic Acid 2; Tolfenamic Acid 2A; Tolfenamic Acid 3; Tolfenamic Acid 4; N-(2-Hydroxymethyl-3-Chlorophenyl)-Anthranilic Acid; N-(2-Hydroxymethyl-3-Chloro-4-Hydroxyphenyl)-Anthranilic Acid; N-(2-Formyl-3-Chlorophenyl) Anthranilic Acid; N-(2-Methyl-3- Chloro-4-Hydroxyphenyl)-Anthranilic Acid; Tolfenamic Acid M4A; N-(2-Methyl-3-Chloro-5-Hydroxyphenyl)-Anthranilic Acid; Tolfenamic Acid M5A; Tolfenamic Acid M5B; N-(2-Carboxy-3-Chlorophenyl)-Anthranilic Acid; N-(2-Methyl-3-Chloro-4-Metoxyphenyl)-Anthranilic Acid; Telmisartan; Telmisartan Glucuronide; trimethylamine; thiomethyl-conjugate-acetaminophen; Trimethylamine N-oxide; Tolcapone; Tolcapone N-Acetyl Amino Metabolite; Tolcapone N-Acetyl Amino Glucuronide; Tolcapone Amine Derivative; Tolcapone Amine Glucuronide; Tolcapone 3-Beta-D-Glucuronide; Tempol 1-O-Glucuronide And 4-O-Glucoside; Tempol 4-O-Glucoside; Tempol 4-O-Glucuronide; Tempol Hydroxylamine; Trehalose; L-tryptophan; thiomethyl-sulphoxide-acetaminophen-glucuronide; thiosulfate(2-); tetradecanoate (n-C14:0); L-tyrosine; uracil; Uridine; L-valine; Xanthine; xanthosine; aldehydo-D-xylose; Zinc.

Subsystem: Exchange/demand reaction